Cysteine Metabolism in an organism or community that the file does not name
Subsystem of FP (Clem-Jos/pairwise_tool_comp), a genome-scale metabolic model of an organism or community that the file does not name. It holds 3 reactions and 3 genes.

- 2 L-Cysteine + 2 Fe3+ => 2 H+ + L-cystine + 2 Fe2+ in the extracellular. L-cysteine oxidation in medium, spontaneous, no gene assigned.
- Acetyl-CoA + L-Serine <=> CoA + O-Acetyl-L-serine in the cytoplasm. serine O-acetyltransferase (EC 2.3.1.30), encoded by COBRAProtein538 [FAEPRAA2165_00336].
- Hydrogen sulfide + O-Acetyl-L-serine => H+ + Acetate + L-Cysteine in the cytoplasm. cysteine synthase (EC 2.5.1.47), encoded by COBRAProtein188 [FAEPRAA2165_03463] or COBRAProtein189 [FAEPRAA2165_02858].